Cardiolipin Biosynthesis CL(20:3(11Z,14Z,17Z)/18:0/20:3(11Z,14Z,17Z)/22:5(7Z,10Z,13Z,16Z,19Z)) (SMP0238465)

Organism: Homo sapiens
Category: Metabolite Pathway / Metabolic

Reactions among these elements
1. Dihydroxyacetone phosphate + NADH => Glycerol 3-phosphate + NAD; catalysed by Glycerol-3-phosphate dehydrogenase [NAD(+)], cytoplasmic (GPD1)

Proteins
Glycerol-3-phosphate dehydrogenase [NAD(+)], cytoplasmic (GPD1, P21695); 1-Acyl-sn-glycerol-3-phosphate acyltransferase epsilon (AGPAT5, Q9NUQ2); Phosphatidate cytidylyltransferase 2 (CDS2, O95674); CDP-diacylglycerol--glycerol-3-phosphate 3-phosphatidyltransferase, mitochondrial (PGS1, Q32NB8); Phosphatidylglycerophosphatase and protein-tyrosine phosphatase 1 (PTPMT1, Q8WUK0); Cardiolipin synthase (CRLS1, Q9UJA2); Glycerol-3-phosphate acyltransferase

Genes in the diagram
GPAM

Metabolites
Coenzyme A; Cytidine monophosphate; Cytidine triphosphate; Dihydroxyacetone phosphate; Eicosatrienoyl-CoA; Glycerol 3-phosphate; Hydrogen Ion; NAD; NADH; PG(16:0/16:0); Phosphate; Pyrophosphate; Stearoyl-CoA; Water

Description
Cardiolipin (CL) is an important component of the inner mitochondrial membrane where it constitutes about 20% of the total lipid composition. It is essential for the optimal function of numerous enzymes that are involved in mitochondrial energy metabolism (Wikipedia). Cardiolipin biosynthesis occurs mainly in the mitochondria, but there also exists an alternative synthesis route for CDP-diacylglycerol that takes place in the endoplasmic reticulum. This second route may supplement this pathway. All membrane-localized enzymes are coloured dark green in the image. First, dihydroxyacetone phosphate (or glycerone phosphate) from glycolysis is used by the cytosolic enzyme glycerol-3-phosphate dehydrogenase [NAD(+)] to synthesize sn-glycerol 3-phosphate. Second, the mitochondrial outer membrane enzyme glycerol-3-phosphate acyltransferase esterifies an acyl-group to the sn-1 position of sn-glycerol 3-phosphate to form 1-acyl-sn-glycerol 3-phosphate (lysophosphatidic acid or LPA). Third, the enzyme 1-acyl-sn-glycerol-3-phosphate acyltransferase converts LPA into phosphatidic acid (PA or 1,2-diacyl-sn-glycerol 3-phosphate) by esterifying an acyl-group to the sn-2 position of the glycerol backbone. PA is then transferred to the inner mitochondrial membrane to continue cardiolipin synthesis. Fourth, magnesium-dependent phosphatidate cytidylyltransferase catalyzes the conversion of PA into CDP-diacylglycerol. Fifth, CDP-diacylglycerol--glycerol-3-phosphate 3-phosphatidyltransferase synthesizes phosphatidylglycerophosphate (PGP). Sixth, phosphatidylglycerophosphatase and protein-tyrosine phosphatase dephosphorylates PGP to form phosphatidylglycerol (PG). Last, cardiolipin synthase catalyzes the synthesis of cardiolipin by transferring a phosphatidyl group from a second CDP-diacylglycerol to PG. It requires a divalent metal cation cofactor.

References
PMID 16678169, PMID 21173190, PMID 22409430, PMID 18238778, PMID 16460752, PMID 24549054, PMID 7772607, PMID 14702039, PMID 17974005